One subsystem of iJL197 (jclachance/iJL208), a genome-scale metabolic model of an organism or community that the file does not name: 22 reactions and 26 genes.

reaction | equation | compartment | EC | gene rule | PMID
Alanyl-tRNA synthetase | L-Alanine + ATP + tRNA(Ala) => L-Alanyl-tRNA(Ala) + AMP + Diphosphate | cytosol | 6.1.1.7 | alaS [Mfl613] | -
Arginyl-tRNA synthetase | L-Arginine + ATP + tRNA(Arg) => AMP + L-Arginyl-tRNA(Arg) + Diphosphate | cytosol | 6.1.1.19 | argS [Mfl554] | -
aspartyl-tRNA(Asn) amidotransferase | L-Aspartyl-tRNA(Asn) + ATP + L-Glutamine + H2O => ADP + L-Asparaginyl-tRNA(Asn) + L-Glutamate + H+ + Phosphate | cytosol | 6.3.5.6 | Mfl161 and gatA [Mfl162] | - Closed in the default model.
Glutamyl-tRNA synthetase | ATP + L-Glutamate + tRNA (Glu) => AMP + L-Glutamyl-tRNA(Glu) + Diphosphate | cytosol | 6.1.1, 6.1.1.17, 6.1.1.24 | gltX [Mfl651] | -
Asparaginyl-tRNA synthetase | L-Asparagine + ATP + tRNA(Asn) => AMP + L-Asparaginyl-tRNA(Asn) + Diphosphate | cytosol | 6.1.1.22 | Mfl480 | -
Aspartyl-tRNA synthetase | L-Aspartate + ATP + tRNA(Asp) => AMP + L-Aspartyl-tRNA(Asp) + Diphosphate | cytosol | 6.1.1.12, 6.1.1.23 | aspS [Mfl365] | -
Cysteinyl-tRNA synthetase | ATP + L-Cysteine + tRNA(Cys) => AMP + L-Cysteinyl-tRNA(Cys) + Diphosphate | cytosol | 6.1.1.15, 6.1.1.16 | cysS [Mfl087] | -
glutamyl-tRNA(Gln) amidotransferase | ATP + L-Glutamine + L-Glutamyl-tRNA(Gln) + H2O => ADP + L-Glutaminyl-tRNA(Gln) + L-Glutamate + H+ + Phosphate | cytosol | 6.3.5.7 | Mfl161 and gatA [Mfl162] and gatB [Mfl163] | -
Glycyl-tRNA synthetase | ATP + Glycine + tRNA(Gly) => AMP + Glycyl-tRNA(Gly) + Diphosphate | cytosol | 6.1.1.14 | Mfl268 | -
Histidyl-tRNA synthetase | ATP + L-Histidine + tRNA(His) => AMP + L-Histidyl-tRNA(His) + Diphosphate | cytosol | 6.1.1.21 | hisS [Mfl366] | -
Isoleucyl-tRNA synthetase | ATP + L-Isoleucine + tRNA(Ile) => AMP + L-Isoleucyl-tRNA(Ile) + Diphosphate | cytosol | 6.1.1.5 | ileS [Mfl389] | -
Leucyl-tRNA synthetase | ATP + L-Leucine + tRNA(Leu) => AMP + L-Leucyl-tRNA(Leu) + Diphosphate | cytosol | 6.1.1.4 | leuS [Mfl490] | -
Lysyl-tRNA synthetase | ATP + L-Lysine + tRNA(Lys) => AMP + L-Lysine-tRNA (Lys) + Diphosphate | cytosol | 6.1.1.6 | Mfl673 or lysS [Mfl030] | -
Methionyl-tRNA synthetase | ATP + L-Methionine + tRNA(Met) => AMP + L-Methionyl-tRNA (Met) + Diphosphate | cytosol | 6.1.1.10 | Mfl036 | -
Methionyl-tRNA formyltransferase | 10-Formyltetrahydrofolate + L-Methionyl-tRNA (Met) => N-Formylmethionyl-tRNA + H+ + 5,6,7,8-Tetrahydrofolate | cytosol | 2.1.2.9 | fmt [Mfl409] | -
Phenylalanyl-tRNA synthetase | ATP + L-Phenylalanine + tRNA(Phe) => AMP + L-Phenylalanyl-tRNA(Phe) + Diphosphate | cytosol | 6.1.1.20 | (pheT [Mfl398] and Mfl589) and pheS [Mfl399] | -
Prolyl-tRNA synthetase | ATP + L-Proline + tRNA(Pro) => AMP + Diphosphate + L-Prolyl-tRNA(Pro) | cytosol | 6.1.1.15 | proS [Mfl476] | -
Seryl-tRNA synthetase | ATP + L-Serine + tRNA(Ser) => AMP + Diphosphate + L-Seryl-tRNA(Ser) | cytosol | 6.1.1.11 | serS [Mfl017] | -
Threonyl-tRNA synthetase | ATP + L-Threonine + tRNA(Thr) => AMP + Diphosphate + L-Threonyl-tRNA(Thr) | cytosol | 6.1.1.3 | Mfl177 | -
Tryptophanyl-tRNA synthetase | ATP + tRNA(Trp) + L-Tryptophan => AMP + Diphosphate + L-Tryptophanyl-tRNA(Trp) | cytosol | 6.1.1.2 | trpS [Mfl192] | -
tyrosyl-tRNA synthetase | ATP + tRNA(Tyr) + L-Tyrosine => AMP + Diphosphate + L-Tyrosyl-tRNA(Tyr) | cytosol | 6.1.1.1 | tyrS [Mfl587] | -
Valyl-tRNA synthetase | ATP + tRNA(Val) + L-Valine => AMP + Diphosphate + L-Valyl-tRNA(Val) | cytosol | 6.1.1.9 | valS [Mfl355] | -

Subsystem: tRNA Charging